D-Glutamine and D-glutamate metabolism in Desulfotomaculum acetoxidans (strain ATCC 49208 / DSM 771 / VKM B-1644)
Subsystem of Path2Models BMID000000140667, a genome-scale metabolic model of Desulfotomaculum acetoxidans (strain ATCC 49208 / DSM 771 / VKM B-1644). It holds 6 reactions and 24 genes.
The model assigns no subsystems; reactions are grouped by the KEGG pathway of their KEGG reaction, so a group may be only a fragment of its pathway. Arrows are two-way because the pipeline did not curate directions.

1. UDP-N-acetylmuramoyl-L-alanine:D-glutamate ligase(ADP-forming) (MNXR5205_i), EC 6.3.2.9
   H(+) + ADP + phosphate + UDP-N-acetylmuramoyl-L-alanyl-D-glutamate(4-) <-> UDP-N-acetylmuramoyl-L-alaninate(3-) + ATP + D-glutamate  (intracellular)
   Genes: Dtox_1053 or MetaCyc_GHUF_1073_MONOMER
   KEGG R02783

2. glutamate racemase (MNXR31606_i), EC 5.1.1.3
   L-glutamate <-> D-glutamate  (intracellular)
   Genes: Dtox_1755 or MetaCyc_GHUF_1802_MONOMER
   KEGG R00260

3. UDP-N-acetylmuramate:L-alanine ligase (ADP-forming) (MNXR55986_i), EC 6.3.2.8
   H(+) + UDP-N-acetylmuramoyl-L-alaninate(3-) + ADP + phosphate <-> ATP + L-alanine zwitterion + UDP-N-acetyl-alpha-D-muramate  (intracellular)
   Genes: Dtox_1056 or MetaCyc_GHUF_1076_MONOMER
   KEGG R03193

4. L-Glutamine amidohydrolase (MNXR32746_i), EC 1.4.1.13, 1.4.7.1, 3.5.1.2, 3.5.1.38, 4.3.3.6, 6.3.5.4, 6.3.5.5
   H2O + L-glutamine zwitterion <-> NH4(+) + L-glutamate  (intracellular)
   Genes: Dtox_3759 or Dtox_3760 or Dtox_4318 or MetaCyc_GHUF_2405_MONOMER or MetaCyc_GHUF_2417_MONOMER or MetaCyc_GHUF_2418_MONOMER or MetaCyc_GHUF_3848_MONOMER or MetaCyc_GHUF_4449_MONOMER or MetaCyc_GHUF_1054_MONOMER or MetaCyc_GHUF_1674_MONOMER or MetaCyc_GHUF_3347_MONOMER or MetaCyc_GHUF_3849_MONOMER
   KEGG R00256

5. L-glutamate:NAD+ oxidoreductase (deaminating) (MNXR32818_i), EC 1.4.1.2, 1.4.1.3, 1.4.1.4
   H2O + NAD(+) + L-glutamate <-> H(+) + NADH(2-) + NH4(+) + 2-oxoglutarate  (intracellular)
   Genes: Dtox_3997 or Dtox_1313 or Dtox_2321 or Dtox_2596 or Dtox_3757 or MetaCyc_GHUF_4093_MONOMER
   KEGG R00243

6. L-Glutamate:NADP+ oxidoreductase (deaminating) (MNXR33333_i), EC 1.4.1.13, 1.4.1.2, 1.4.1.3, 1.4.1.4
   H2O + NADP(+) + L-glutamate <-> H(+) + NH4(+) + 2-oxoglutarate + NADPH  (intracellular)
   Genes: Dtox_3997 or Dtox_1313 or Dtox_2321 or Dtox_2596 or Dtox_3757 or MetaCyc_GHUF_3848_MONOMER
   KEGG R00248

Genes: Dtox_3997, Dtox_1313, Dtox_2321, Dtox_2596, Dtox_3757, MetaCyc_GHUF_4093_MONOMER, MetaCyc_GHUF_3848_MONOMER, Dtox_1056, MetaCyc_GHUF_1076_MONOMER, Dtox_1053, MetaCyc_GHUF_1073_MONOMER, Dtox_1755, MetaCyc_GHUF_1802_MONOMER, Dtox_3759, Dtox_3760, Dtox_4318, MetaCyc_GHUF_2405_MONOMER, MetaCyc_GHUF_2417_MONOMER, MetaCyc_GHUF_2418_MONOMER, MetaCyc_GHUF_4449_MONOMER, MetaCyc_GHUF_1054_MONOMER, MetaCyc_GHUF_1674_MONOMER, MetaCyc_GHUF_3347_MONOMER, MetaCyc_GHUF_3849_MONOMER